n-Phenylalkanoic acid degradation in Pseudoalteromonas translucida TAC125
Subsystem of Pseudoalteromonas_haloplanktis_TAC125_SEED_model (yw595/SEED), a genome-scale metabolic model of Pseudoalteromonas translucida TAC125. It holds 7 reactions and 3 genes.

- Acetyl-CoA + Myristoyl-CoA ⇌ CoA + 3-Oxopalmitoyl-CoA in the cytosol. myristoyl-CoA:acetylCoA C-myristoyltransferase (EC 2.3.1.16), encoded by (peg.1042) or (peg.1320) or (peg.21).
- Acetyl-CoA + Hexanoyl-CoA ⇌ CoA + 3-Oxooctanoyl-CoA in the cytosol. Hexanoyl-CoA:acetyl-CoA C-acyltransferase (EC 2.3.1.16), encoded by (peg.1042) or (peg.1320) or (peg.21).
- Acetyl-CoA + Butyryl-CoA ⇌ CoA + 3-Oxohexanoyl-CoA in the cytosol. Acetyl-CoA:acetyl-CoA C-acetyltransferase (EC 2.3.1.9), encoded by (peg.1042) or (peg.1320) or (peg.21).
- Acetyl-CoA + Decanoyl-CoA ⇌ CoA + 3-Oxododecanoyl-CoA in the cytosol. Decanoyl-CoA:acetyl-CoA C-acyltransferase (EC 2.3.1.16), encoded by (peg.1042) or (peg.1320) or (peg.21).
- Acetyl-CoA + Lauroyl-CoA ⇌ CoA + 3-Oxotetradecanoyl-CoA in the cytosol. Lauroyl-CoA:acetyl-CoA C-acyltransferase (EC 2.3.1.16), encoded by (peg.1042) or (peg.1320) or (peg.21).
- 2 Acetyl-CoA ⇌ CoA + Acetoacetyl-CoA in the cytosol. Acetyl-CoA:acetyl-CoA C-acetyltransferase (EC 2.3.1.9), encoded by (peg.1042) or (peg.1320) or (peg.21).
- Acetyl-CoA + Octanoyl-CoA ⇌ CoA + 3-Oxodecanoyl-CoA in the cytosol. Octanoyl-CoA:acetyl-CoA C-acyltransferase (EC 2.3.1.16), encoded by (peg.1042) or (peg.1320) or (peg.21).